Cardiolipin Biosynthesis CL(i-12:0/18:2(9Z,11Z)/25:0/25:0) (SMP0702458)

Organism: Rattus norvegicus
Category: Metabolite Pathway / Metabolic
Propagated by homology from SMP0242134

Summary
Cardiolipin (CL) is an important component of the inner mitochondrial membrane where it constitutes about 20% of the total lipid composition. It is essential for the optimal function of numerous enzymes that are involved in mitochondrial energy metabolism (Wikipedia). Cardiolipin biosynthesis occurs mainly in the mitochondria, but there also exists an alternative synthesis route for CDP-diacylglycerol that takes place in the endoplasmic reticulum. This second route may supplement this pathway. All membrane-localized enzymes are coloured dark green in the image. First, dihydroxyacetone phosphate (or glycerone phosphate) from glycolysis is used by the cytosolic enzyme glycerol-3-phosphate dehydrogenase [NAD(+)] to synthesize sn-glycerol 3-phosphate. Second, the mitochondrial outer membrane enzyme glycerol-3-phosphate acyltransferase esterifies an acyl-group to the sn-1 position of sn-glycerol 3-phosphate to form 1-acyl-sn-glycerol 3-phosphate (lysophosphatidic acid or LPA). Third, the enzyme 1-acyl-sn-glycerol-3-phosphate acyltransferase converts LPA into phosphatidic acid (PA or 1,2-diacyl-sn-glycerol 3-phosphate) by esterifying an acyl-group to the sn-2 position of the glycerol backbone. PA is then transferred to the inner mitochondrial membrane to continue cardiolipin synthesis. Fourth, magnesium-dependent phosphatidate cytidylyltransferase catalyzes the conversion of PA into CDP-diacylglycerol. Fifth, CDP-diacylglycerol--glycerol-3-phosphate 3-phosphatidyltransferase synthesizes phosphatidylglycerophosphate (PGP). Sixth, phosphatidylglycerophosphatase and protein-tyrosine phosphatase dephosphorylates PGP to form phosphatidylglycerol (PG). Last, cardiolipin synthase catalyzes the synthesis of cardiolipin by transferring a phosphatidyl group from a second CDP-diacylglycerol to PG. It requires a divalent metal cation cofactor.

References
PMID 15057822, PMID 22673903, PMID 15489334, PMID 15632090